One subsystem of Lactobacillus reuteri MM4-1A (opencobra/cobratoolbox), a genome-scale metabolic model of Limosilactobacillus reuteri MM4-1A: 25 reactions and 15 genes.

reaction | equation | compartment | EC | gene rule | PMID
Carbamoyl-Phosphate Synthase (Glutamine-Hydrolysing) | 2 ATP + L-glutamine + H2O + Bicarbonate → 2 ADP + Carbamoyl phosphate + L-glutamate(1-) + 2 H+ + phosphate | cytosol | 6.3.5.5 | (548485.3.peg.1273 and 548485.3.peg.1274) or (548485.3.peg.255 and 548485.3.peg.256) | -
aspartate carbamoyltransferase | L-aspartate(1-) + Carbamoyl phosphate → N-Carbamoyl-L-aspartate + H+ + phosphate | cytosol | 2.1.3.2 | 548485.3.peg.26 | -
Dihydroorotase | (S)-dihydroorotate + H2O ⇌ N-Carbamoyl-L-aspartate + H+ | cytosol | 3.5.2.3 | 548485.3.peg.25 | -
CTP Synthase (Glutamine) | ATP + L-glutamine + H2O + UTP → ADP + CTP + L-glutamate(1-) + 2 H+ + phosphate | cytosol | 6.3.4.2 | 548485.3.peg.1415 | -
dihydoorotic acid dehydrogenase (quinone8) | (S)-dihydroorotate + Ubiquinone-8 → Orotate + Ubiquinol-8 | cytosol | - | 548485.3.peg.24 | -
Orotidine-5-phosphate pyrophosphate phosphoribosyltransferase | Orotate + 5-Phospho-alpha-D-ribose 1-diphosphate → Orotidine 5-phosphate + Diphosphate | cytosol | - | 548485.3.peg.22 | -
Orotidine-5-Phosphate Decarboxylase | H+ + Orotidine 5-phosphate → CO2 + UMP | cytosol | 4.1.1.23 | 548485.3.peg.23 | -
dihydroorotic acid (menaquinone-8) | (S)-dihydroorotate + Menaquinone 8 → Menaquinol 8 + Orotate | cytosol | - | 548485.3.peg.24 | -
Fumarate dependent DHORD | (S)-dihydroorotate + Fumarate → Orotate + Succinate | cytosol | 1.3.98.1 | - | -
(S)-Dihydroorotateoxygen oxidoreductase | (S)-dihydroorotate + O2 → Hydrogen peroxide + Orotate | cytosol | 1.3.99.11 | 548485.3.peg.24 | -
Uridine Kinase (ATP:Uridine) | ATP + Uridine → ADP + H+ + UMP | cytosol | 2.7.1.213, 2.7.1.48 | 548485.3.peg.1471 | -
cytidine kinase (dCTP:Cytidine) | Cytidine + dCTP → CMP + dCDP + H+ | cytosol | - | 548485.3.peg.1471 | -
cytidine kinase (dUTP:Cytidine) | Cytidine + dUTP → CMP + dUDP + H+ | cytosol | - | 548485.3.peg.1471 | -
cytidine kinase (dATP:Cytidine) | Cytidine + dATP → CMP + dADP + H+ | cytosol | - | 548485.3.peg.1471 | -
cytidine kinase (dGTP:Cytidine) | Cytidine + dGTP → CMP + dGDP + H+ | cytosol | - | 548485.3.peg.1471 | -
cytidine kinase (dTTP:Cytidine) | Cytidine + dTTP → CMP + dTDP + H+ | cytosol | - | 548485.3.peg.1471 | -
uridine kinase (GTP:Uridine) | GTP + Uridine → GDP + H+ + UMP | cytosol | 2.7.1.48 | 548485.3.peg.1471 | -
Urik3 | ITP(3-) + Uridine → H+ + IDP(3-) + UMP | cytosol | 2.7.1.48 | 548485.3.peg.1471 | -
uridine kinase (UTP:Uridine) | Uridine + UTP → H+ + UDP + UMP | cytosol | - | 548485.3.peg.1471 | -
uridine kinase (dCTP:Uridine) | dCTP + Uridine → dCDP + H+ + UMP | cytosol | - | 548485.3.peg.1471 | -
uridine kinase (dUTP:Uridine) | dUTP + Uridine → dUDP + H+ + UMP | cytosol | - | 548485.3.peg.1471 | -
uridine kinase (dATP:Uridine) | dATP + Uridine → dADP + H+ + UMP | cytosol | - | 548485.3.peg.1471 | -
uridine kinase (dGTP:Uridine) | dGTP + Uridine → dGDP + H+ + UMP | cytosol | - | 548485.3.peg.1471 | -
uridine kinase (dTTP:Uridine) | dTTP + Uridine → dTDP + H+ + UMP | cytosol | - | 548485.3.peg.1471 | -
yUMP synthetase | alpha-D-Ribose 5-phosphate + uracil ⇌ H2O + Pseudouridine 5-phosphate | cytosol | - | (548485.3.peg.1089 and 548485.3.peg.813) or (548485.3.peg.1146 and 548485.3.peg.1272) | -

Genes: 548485.3.peg.26, 548485.3.peg.1273, 548485.3.peg.1274, 548485.3.peg.255, 548485.3.peg.256, 548485.3.peg.1415, 548485.3.peg.24, 548485.3.peg.25, 548485.3.peg.23, 548485.3.peg.22, 548485.3.peg.1471, 548485.3.peg.1089, 548485.3.peg.813, 548485.3.peg.1146, 548485.3.peg.1272

Subsystem: Pyrimidine synthesis